Fructose and mannose metabolism in Saccharomyces cerevisiae S288C
Subsystem of Model Exported from COBRA Toolbox (hongzhonglu/yeast_GEM_multi_omics_analysis), a genome-scale metabolic model of Saccharomyces cerevisiae S288C. It holds 9 reactions and 8 genes.

reaction | equation | compartment | EC | gene rule | PMID
r_0722: mannose-1-phosphate guanylyltransferase | D-mannose 1-phosphate + GTP + H+ => diphosphate + GDP-alpha-D-mannose | cytoplasm | - | PSA1 | -
r_0902: phosphomannomutase | D-mannose 1-phosphate <=> D-mannose 6-phosphate | cytoplasm | - | SEC53 | -
r_0723: mannose-6-phosphate isomerase | D-mannose 6-phosphate <=> D-fructose 6-phosphate | cytoplasm | - | PMI40 | -
r_1797: fructose-1-phosphate kinase | ATP + D-fructose 1-phosphate => ADP + D-fructose 1,6-bisphosphate + H+ | cytoplasm | - | - | -
r_4245: 2-O-(6-phospho-alpha-D-mannosyl)-D-glycerate 6-phosphomannohydrolase | H2O + 2-O-(6-phospho-alpha-D-mannosyl)-D-glycerate => D-mannose 6-phosphate + D-Glycerate | cytoplasm | - | AMS1 | -
r_4246: Alpha-mannosidase (EC 3.2.1.24) (Alpha-D-mannoside mannohydrolase) | H2O + alpha-D-mannoside => alpha-D-mannopyranose + non glycosylated sugar acceptor | cytoplasm | - | AMS1 | -
r_4282: ATP:D-fructose-6-phosphate 2-phosphotransferase | ATP + beta-D-Fructose 6-phosphate => ADP + beta-D-fructose 2,6-bisphosphate + H+ | cytoplasm | - | YLR345W | -
r_0448: fructose-2,6-bisphosphate 2-phosphatase | beta-D-fructose 2,6-bisphosphate + H2O => D-fructose 6-phosphate + phosphate | cytoplasm | - | YLR345W or FBP26 | -
r_4748: D-glyceraldehyde kinase | ATP + D-glyceraldehyde => ADP + glyceraldehyde 3-phosphate + H+ | cytoplasm | - | DAK1 or DAK2 | -